# Biosynthesis of secondary metabolites - Oncorhynchus mykiss (rainbow trout) (part 2 of 3)
KEGG pathway omy01110
Organism: Oncorhynchus mykiss (rainbow trout) (Eukaryotes > Animals > Fishes > other Teleostei)
Projected from a reference pathway through KEGG orthologs, so not all of it need apply to this organism.

Further reactions
Oxaloacetate <=> Phosphoenolpyruvate. GTP + Oxaloacetate <=> GDP + Phosphoenolpyruvate + CO2 (R00431, EC 4.1.1.32). Catalysed by phosphoenolpyruvate carboxykinase (GTP): 100135908, pck2 (110489769), pck1 (110493880).
Oxaloacetate <=> Phosphoenolpyruvate. ITP + Oxaloacetate <=> IDP + Phosphoenolpyruvate + CO2 (R00726, EC 4.1.1.32). Catalysed by phosphoenolpyruvate carboxykinase (GTP): 100135908, pck2, pck1.
Sinapyl alcohol <=> Syringyl lignin (R03919, EC 1.11.1.7). Catalysed by peroxiredoxin 6: prdx6 (100305228), prdx6 (110522994), 110530529.
3,4-Dihydroxy-L-phenylalanine <=> Dopamine. 3,4-Dihydroxy-L-phenylalanine <=> Dopamine + CO2 (R02080, EC 4.1.1.28). Catalysed by aromatic-L-amino-acid/L-tryptophan decarboxylase: 110485968, 110512870.
Dopamine <=> 3,4-Dihydroxyphenylacetaldehyde. Dopamine + H2O + Oxygen <=> 3,4-Dihydroxyphenylacetaldehyde + Ammonia + Hydrogen peroxide (R04300, EC 1.4.3.21, 1.4.3.4). Catalysed by monoamine oxidase: 100136729, maoa (110501356), si:ch211-127i16.2 (110523651); primary-amine oxidase: 110486385, 110538408.
L-Tyrosine <=> 3-(4-Hydroxyphenyl)pyruvate. L-Tyrosine + H2O + Oxygen <=> 3-(4-Hydroxyphenyl)pyruvate + Ammonia + Hydrogen peroxide (R00729, EC 1.4.3.2). Catalysed by L-amino-acid oxidase: 110492681, il4i1 (110503766), 110507168.
L-Tyrosine <=> 3,4-Dihydroxy-L-phenylalanine. L-Tyrosine + Oxygen <=> 3,4-Dihydroxy-L-phenylalanine + H2O (R00731, EC 1.14.18.1). Catalysed by tyrosinase: 100135825, tyr (100135828).
L-Tyrosine <=> 3-(4-Hydroxyphenyl)pyruvate. L-Tyrosine + 2-Oxoglutarate <=> 3-(4-Hydroxyphenyl)pyruvate + L-Glutamate (R00734, EC 2.6.1.1, 2.6.1.5). Catalysed by tyrosine aminotransferase: 110494358, 118936285; aspartate aminotransferase, cytoplasmic: 110485609, 110499344, 110502673, 110518530, got1l1; aspartate aminotransferase, mitochondrial: got2a, 110506579, 110520559, 110526452.
L-Tyrosine <=> Tyramine. L-Tyrosine <=> Tyramine + CO2 (R00736, EC 4.1.1.28). Catalysed by aromatic-L-amino-acid/L-tryptophan decarboxylase: 110485968, 110512870.
Tyramine <=> Dopamine. Tyramine + Oxygen + NADH + H+ <=> Dopamine + NAD+ + H2O (R02383, EC 1.14.18.1). Catalysed by tyrosinase: 100135825, tyr.
L-Tyrosine <=> 3,4-Dihydroxy-L-phenylalanine. L-Tyrosine + Tetrahydrobiopterin + Oxygen <=> 3,4-Dihydroxy-L-phenylalanine + 4a-Hydroxytetrahydrobiopterin (R07212, EC 1.14.16.2). Catalysed by tyrosine 3-monooxygenase: th (110490795), th2 (110500050).
Coniferyl alcohol <=> Guaiacyl lignin (R02596, EC 1.11.1.7). Catalysed by peroxiredoxin 6: prdx6, 110530529.
4-Coumaryl alcohol <=> p-Hydroxyphenyl lignin (R04007, EC 1.11.1.7). Catalysed by peroxiredoxin 6: prdx6, 110530529.
Dimethylallyl diphosphate <=> tRNA containing 6-isopentenyladenosine. Dimethylallyl diphosphate + tRNA adenine <=> Diphosphate + tRNA containing 6-isopentenyladenosine (R01122, EC 2.5.1.75). Catalysed by tRNA dimethylallyltransferase: trit1 (110496751).
Menaquinone <=> Menaquinol. Menaquinone + H+ + NADH <=> Menaquinol + NAD+ (R02964, EC 1.6.5.2). Catalysed by NAD(P)H dehydrogenase (quinone): nqo1 (110513842), nqo1 (110519426).
Menaquinol <=> 2,3-Epoxymenaquinone. 2,3-Epoxymenaquinone + Gla protein + H2O <=> Menaquinol + Gla protein precursor + CO2 + Oxygen (R09991, EC 4.1.1.90). Catalysed by vitamin K-dependent gamma-carboxylase: ggcx (110509897).
Menaquinone <=> 2,3-Epoxymenaquinone. 2,3-Epoxymenaquinone + Dithiothreitol <=> Menaquinone + Oxidized dithiothreitol + H2O (R09992, EC 1.17.4.4). Catalysed by vitamin-K-epoxide reductase (warfarin-sensitive): vkorc1 (110529490), 110537845, vkorc1l1 (118966696).
Phylloquinol <=> Phylloquinone. Phylloquinone + NADH + H+ <=> Phylloquinol + NAD+ (R03816, EC 1.6.5.2). Catalysed by NAD(P)H dehydrogenase (quinone): nqo1.
Phylloquinone <=> Vitamin K1 epoxide. Phylloquinone + Oxidized dithiothreitol + H2O <=> Vitamin K1 epoxide + Dithiothreitol (R03511, EC 1.17.4.4). Catalysed by vitamin-K-epoxide reductase (warfarin-sensitive): vkorc1, 110537845, vkorc1l1.
Phylloquinol <=> Vitamin K1 epoxide. Gla protein + Vitamin K1 epoxide + H2O <=> Gla protein precursor + Phylloquinol + CO2 + Oxygen (R05144, EC 4.1.1.90). Catalysed by vitamin K-dependent gamma-carboxylase: ggcx.
L-Histidine <=> Histamine. L-Histidine <=> Histamine + CO2 (R01167, EC 4.1.1.22). Catalysed by histidine decarboxylase: hdc (110514654), 118936597.
2-Oxoglutarate <=> Succinyl-CoA. 2-Oxoglutarate + CoA + NAD+ <=> Succinyl-CoA + CO2 + NADH + H+ (R08549, EC 1.2.1.105). Catalysed by 2-oxoglutarate dehydrogenase E1 component: 110509550, ogdhb (110523331), ogdha (110526099); dihydrolipoyl dehydrogenase: 110492846, 110521345; 2-oxoglutarate dehydrogenase E2 component (dihydrolipoamide succinyltransferase): 110497925, 110505539, 110522634, 110529281.
L-Glutamate <=> L-Glutamyl 5-phosphate. ATP + L-Glutamate <=> ADP + L-Glutamyl 5-phosphate (R00239, EC 2.7.2.11). Catalysed by delta-1-pyrroline-5-carboxylate synthetase: 110491465, 110491809, 110499060.
L-Glutamate <=> N-Acetyl-L-glutamate. Acetyl-CoA + L-Glutamate <=> CoA + N-Acetyl-L-glutamate (R00259, EC 2.3.1.1). Catalysed by N-acetylglutamate synthase: nags (110486155).
Uroporphyrinogen I <=> Coproporphyrinogen I. Uroporphyrinogen I <=> Coproporphyrinogen I + 4 CO2 (R04972, EC 4.1.1.37). Catalysed by uroporphyrinogen decarboxylase: 110508716, 110530331.
Coproporphyrinogen III <=> Coproporphyrin III. Coproporphyrinogen III + 3 Oxygen <=> Coproporphyrin III + 3 Hydrogen peroxide (R04178, EC 1.3.3.15). Catalysed by protoporphyrinogen/coproporphyrinogen III oxidase: ppox, 110538776.
Heme <=> Biliverdin. Heme + 3 [Reduced NADPH---hemoprotein reductase] + 3 Oxygen <=> Biliverdin + CO + Fe2+ + 3 [Oxidized NADPH---hemoprotein reductase] + 3 H2O (R00311, EC 1.14.14.18). Catalysed by heme oxygenase 1: 110485518, hmox1a (110486536), 118936555; heme oxygenase 2: hmox2b (110487001), 110512532.
Heme <=> Heme O. Heme + H2O + trans,trans-Farnesyl diphosphate <=> Heme O + Diphosphate (R07411, EC 2.5.1.141). Catalysed by heme o synthase: cox10 (110499245).
Heme O <=> Heme A. Heme O + H2O + 2 Acceptor <=> Heme A + 2 Reduced acceptor (R07412, EC 1.17.99.9). Catalysed by heme a synthase: cox15 (110502253).
3-Phospho-D-glycerate <=> 3-Phospho-D-glyceroyl phosphate. ATP + 3-Phospho-D-glycerate <=> ADP + 3-Phospho-D-glyceroyl phosphate (R01512, EC 2.7.2.3). Catalysed by phosphoglycerate kinase: 110533595, pgk1 (110537531).
3-Phospho-D-glycerate <=> 3-Phosphonooxypyruvate. 3-Phospho-D-glycerate + NAD+ <=> 3-Phosphonooxypyruvate + NADH + H+ (R01513, EC 1.1.1.95). Catalysed by D-3-phosphoglycerate dehydrogenase / 2-oxoglutarate reductase: phgdh (110501470), phgdh (110520091).
L-Serine <=> Pyruvate. L-Serine <=> Pyruvate + Ammonia (R00220, EC 4.3.1.17, 4.3.1.19). Catalysed by threonine dehydratase: 110502325, 110526991; L-serine/L-threonine ammonia-lyase: sdsl (110497718), 110525680, 110536048.
L-Serine <=> O-Phospho-L-serine. O-Phospho-L-serine + H2O <=> L-Serine + Orthophosphate (R00582, EC 3.1.3.3). Catalysed by phosphoserine phosphatase: 110503884, 110507713.
O-Phospho-L-serine <=> 3-Phosphonooxypyruvate. O-Phospho-L-serine + 2-Oxoglutarate <=> 3-Phosphonooxypyruvate + L-Glutamate (R04173, EC 2.6.1.52). Catalysed by phosphoserine aminotransferase: psat1 (110536504).
L-Serine <=> L-Cysteine. L-Serine + Hydrogen sulfide <=> L-Cysteine + H2O (R00891, EC 4.2.1.22). Catalysed by cystathionine beta-synthase: cbs (100136726), 110496973, 110502018, 110520495.
L-Serine <=> L-Cystathionine. L-Serine + L-Homocysteine <=> L-Cystathionine + H2O (R01290, EC 4.2.1.22). Catalysed by cystathionine beta-synthase: cbs, 110496973, 110502018, 110520495.
L-Cystathionine <=> L-Cysteine. L-Cystathionine + H2O <=> L-Cysteine + Ammonia + 2-Oxobutanoate (R01001, EC 4.4.1.1). Catalysed by cystathionine gamma-lyase: 110498361, 110524183.
L-Cystathionine <=> L-Homocysteine. L-Cystathionine + H2O <=> L-Homocysteine + Ammonia + Pyruvate (R01286, EC 4.4.1.13). Catalysed by kynurenine---oxoglutarate transaminase / cysteine-S-conjugate beta-lyase / glutamine---phenylpyruvate transaminase: kyat1 (110523310), kyat3.2 (110524884).
L-Homocysteine <=> L-Methionine. 5-Methyltetrahydrofolate + L-Homocysteine <=> Tetrahydrofolate + L-Methionine (R00946, EC 2.1.1.13). Catalysed by 5-methyltetrahydrofolate--homocysteine methyltransferase: 110499554, mtr (110519474).
2-Oxo-5-methylthiopentanoic acid <=> Homomethionine. 2-Oxo-5-methylthiopentanoic acid + L-Amino acid <=> Homomethionine + 2-Oxo acid (R08622, EC 2.6.1.-). Catalysed by branched-chain amino acid aminotransferase: 110486641, bcat1, 110538599.
L-Homocysteine <=> L-Methionine. Betaine + L-Homocysteine <=> N,N-Dimethylglycine + L-Methionine (R02821, EC 2.1.1.5). Catalysed by betaine-homocysteine S-methyltransferase: bhmt (110509664), bhmt (110523446).
L-Homocysteine <=> L-Methionine. S-Methyl-L-methionine + L-Homocysteine <=> 2 L-Methionine (R11063, EC 2.1.1.10). Catalysed by homocysteine S-methyltransferase: zgc:172121 (110527472).
D-Glycerate <=> 2-Phospho-D-glycerate. D-Glycerate + ATP <=> 2-Phospho-D-glycerate + ADP (R08572, EC 2.7.1.165). Catalysed by glycerate 2-kinase: glyctk (110494647).
2-Phospho-D-glycerate <=> Phosphoenolpyruvate. 2-Phospho-D-glycerate <=> Phosphoenolpyruvate + H2O (R00658, EC 4.2.1.11). Catalysed by enolase 1/2/3: eno1a (100499608), 110488376, 110491163, eno1b (110494130), 110496201, eno3 (110500814), 110509600, eno3 (110531329), 110537439; enolase 4: eno4 (110502415).
2-Phospho-D-glycerate <=> 3-Phospho-D-glycerate (R01518, EC 5.4.2.11). Catalysed by 2,3-bisphosphoglycerate-dependent phosphoglycerate mutase: pgam1b (110493407), 110499339, 110502667, 110509748, 110523533, 118940026; bisphosphoglycerate/phosphoglycerate mutase: 110500043, 110524766.
Ammonia <=> L-Glutamine. L-Glutamine + H2O <=> L-Glutamate + Ammonia (R00256, EC 3.5.1.2, 6.3.5.5). Catalysed by glutaminase: 110492364, 110494787, 110495910, glsl (110497440), glsb (110520021), glsa (110527524), 110528580, 110532039; carbamoyl-phosphate synthase / aspartate carbamoyltransferase / dihydroorotase: cpsaseii, cad.
L-Proline <=> (S)-1-Pyrroline-5-carboxylate. L-Proline + NAD+ <=> (S)-1-Pyrroline-5-carboxylate + NADH + H+ (R01248, EC 1.5.1.2). Catalysed by pyrroline-5-carboxylate reductase: pycr1a (110487054), pycr1b (110493417), 110495053, pycr3 (110524654), 118938342.
L-Proline <=> (S)-1-Pyrroline-5-carboxylate. L-Proline + NADP+ <=> (S)-1-Pyrroline-5-carboxylate + NADPH + H+ (R01251, EC 1.5.1.2). Catalysed by pyrroline-5-carboxylate reductase: pycr1a, pycr1b, 110495053, pycr3, 118938342.
L-Proline <=> (S)-1-Pyrroline-5-carboxylate. L-Proline + Quinone <=> (S)-1-Pyrroline-5-carboxylate + Hydroquinone (R01253, EC 1.5.5.2). Catalysed by proline dehydrogenase: 110523753, prodhb (110526004), 110537170.
ATP + Glycerol <=> ADP + sn-Glycerol 3-phosphate (R00847, EC 2.7.1.30). Catalysed by glycerol kinase: 110495540, 110495542, 110520656.
ATP + Glycerone <=> ADP + Glycerone phosphate (R01011, EC 2.7.1.29). Catalysed by triose/dihydroxyacetone kinase / FAD-AMP lyase (cyclizing): tkfc (110510458).
ADP <=> ATP. ATP + H2O <=> ADP + Orthophosphate (R00086, EC 3.6.1.15, 3.6.1.5, 3.6.1.-). Catalysed by adenosinetriphosphatase: 110509849, 110523635, 110535858; apyrase: 110485980, 110494099, 110512886, 110514391, entpd1 (110518781), entpd8 (110528323); nucleoside-triphosphatase: ntpcr (110491231).
ATP + 1-Acylglycerol <=> ADP + 1-Acyl-sn-glycerol 3-phosphate (R02757, EC 2.7.1.94). Catalysed by acylglycerol kinase: agk (110498151), 110523376.
Links 1-Acylglycerol and Glycerol. 1-Acylglycerol + H2O <=> Glycerol + Fatty acid (R01351, EC 3.1.1.23). Catalysed by acylglycerol lipase: mgll (110492321), mgll (110532078); abhydrolase domain-containing protein 16A: 110485762, 110512609.
Links Glycerol and D-Glyceraldehyde. Glycerol + NAD+ <=> D-Glyceraldehyde + NADH + H+ (R01036, EC 1.1.1.21). Catalysed by aldehyde reductase: 110490236, 110500234.
Links D-Glyceraldehyde and D-Glycerate. D-Glyceraldehyde + NAD+ + H2O <=> D-Glycerate + NADH + H+ (R01752, EC 1.2.1.3). Catalysed by aldehyde dehydrogenase (NAD+): aldh3a2b, 110503243, 110503794, 110504740, 110508067, 110508068, aldh16a1, 110538859; aldehyde dehydrogenase family 9 member A1: aldh9a1a.1; aldehyde dehydrogenase family 7 member A1: aldh7a1.
Links Glycerol and Triacylglycerol. Glycerol + Fatty acid <=> Triacylglycerol (R01350, EC 3.1.1.34). Catalysed by lipoprotein lipase: lpl (100136622), lpl2a (110501773), lpla (110501969), 110524209, lplb (110530805).
Links Triacylglycerol and 1,2-Diacyl-sn-glycerol. Triacylglycerol + H2O <=> 1,2-Diacyl-sn-glycerol + Fatty acid (R02250, EC 3.1.1.3). Catalysed by bile salt-stimulated lipase: 110509852, 110523637; patatin-like phospholipase domain-containing protein 3: 110490313, 110490314, 110500175, 110500176; patatin-like phospholipase domain-containing protein 2: 110503375, 110512506, 110522695; hepatic triacylglycerol lipase: lipca (110526950); endothelial lipase: lipg (110525169), 110536468.
1,2-Diacyl-sn-glycerol <=> Phosphatidate. Phosphatidate + H2O <=> 1,2-Diacyl-sn-glycerol + Orthophosphate (R02239, EC 3.1.3.4). Catalysed by phospholipid phosphatase: 110485209, 110495738, 110508536, 110512914, 110521462, plpp3 (110521634), 110523914, 110524325, 110524516, 110525945, 110528892, 110530523, 110536327, plpp1a (110537009), ppap2d (110538679), 118940264; phosphatidate phosphatase LPIN: 110489939, 110493972, 110498384, lpin1a (110505354), 110528480, 110535624; diacylglycerol diphosphate phosphatase / phosphatidate phosphatase: plpp4 (110491805), 110525562, 110525801, plpp5 (110528286).
Phosphatidylserine <=> Phosphatidylethanolamine. Phosphatidylserine <=> Phosphatidylethanolamine + CO2 (R02055, EC 4.1.1.65). Catalysed by phosphatidylserine decarboxylase: pisd (110509685), 110523465.
Phosphatidylethanolamine <=> Phosphatidate. Phosphatidylethanolamine + H2O <=> Ethanolamine + Phosphatidate (R02051, EC 3.1.4.4). Catalysed by phospholipase D1/2: 110495697, 110497071, 110533729, 110535397, 110537404; phospholipase D3/4: 110497973, 110503597, 110505482, 110507474.
Phosphatidate <=> CDP-diacylglycerol. CTP + Phosphatidate <=> Diphosphate + CDP-diacylglycerol (R01799, EC 2.7.7.41). Catalysed by phosphatidate cytidylyltransferase: 110525165, 110525868, 110536254, 110536477.
Phosphatidylcholine <=> Phosphatidate. Phosphatidylcholine + H2O <=> Phosphatidate + Choline (R01310, EC 3.1.4.4). Catalysed by phospholipase D1/2: 110495697, 110497071, 110533729, 110535397, 110537404; phospholipase D3/4: 110497973, 110503597, 110505482, 110507474.
Phosphatidate <=> 1-Acyl-sn-glycerol 3-phosphate. Phosphatidate + CoA <=> 1-Acyl-sn-glycerol 3-phosphate + Acyl-CoA (R02241, EC 2.3.1.51). Catalysed by lysophosphatidate acyltransferase: 110509586, 110523369; lysocardiolipin and lysophospholipid acyltransferase: lclat1 (110497768); lysophospholipid acyltransferase 1/2: 110498114, mboat2a (110504186), mboat1 (110506510), mboat2b (110522057), 110529444; lysophosphatidic acid acyltransferase / lysophosphatidylinositol acyltransferase: 110495944, agpat4 (110499331), 110501898, 110503015, 110520168, 110527559; lysophosphatidiate acyltransferase: 110499389, 110502710.
1,2-Diacyl-sn-glycerol <=> Phosphatidate. ATP + 1,2-Diacyl-sn-glycerol <=> ADP + Phosphatidate (R02240, EC 2.7.1.107). Catalysed by diacylglycerol kinase (ATP): 110485966, dgkb (110488205), 110488723, dgkd (110490047), 110490739, dgkzb (110491707), 110492113, 110493687, 110494170, si:dkey-172j4.3 (110500315), 110501060, dgkh (110501372), 110502101, 110504343, 110504796, 110504921, 110506319, 110515948, 110526199, 110531426, 110532550.
Links Triacylglycerol and 1,2-Diacyl-sn-glycerol. Triacylglycerol + CoA <=> 1,2-Diacyl-sn-glycerol + Acyl-CoA (R02251, EC 2.3.1.20). Catalysed by diacylglycerol O-acyltransferase 1: dgat1a (110488052), 110494222, 110496672, 110506952, 110520733; diacylglycerol O-acyltransferase 2: 110503985, 110507812, 110508071, 110523205, 110533663, mogat3b (110533733), 110537459.
Phosphatidylcholine <=> (9Z,12Z,15Z)-Octadecatrienoic acid. Phosphatidylcholine + H2O <=> 1-Acyl-sn-glycero-3-phosphocholine + (9Z,12Z,15Z)-Octadecatrienoic acid (R07859, EC 3.1.1.4). Catalysed by secretory phospholipase A2: pla2g12a (100305191), 110485919, 110486311, pla2g12b (110491268), 110493650, 110503907, proca1 (110507752), 110515973, pla2g1b (110525545), 110525547, 110525684, 110535920, pla2g3 (110536804), 110538252, 118938417, 118945285; phospholipase B1, membrane-associated: 110498318, 110522516, si:dkey-177p2.18 (110529222), 110529800; cytosolic phospholipase A2: 110502418, 110508865, pla2g4ab (110521831), pla2g4ab (110524777), 110528130, 110531617, 110532939; calcium-independent phospholipase A2: pla2g6 (110512844), 110515366; HRAS-like suppressor 3: rarres3l (110489058), 110489059, 110504680, 110505920, 110509996, plaat1l (118941504).
Phosphatidylcholine <=> (9Z,12Z,15Z)-Octadecatrienoic acid. Phosphatidylcholine + H2O <=> 2-Acyl-sn-glycero-3-phosphocholine + (9Z,12Z,15Z)-Octadecatrienoic acid (R07860, EC 3.1.1.32). Catalysed by HRAS-like suppressor 3: rarres3l, 110489059, 110504680, 110505920, 110509996, plaat1l.
Phosphatidylethanolamine <=> 1,2-Diacyl-sn-glycerol. Phosphatidylethanolamine + H2O <=> 1,2-Diacyl-sn-glycerol + Ethanolamine phosphate (R02052, EC 3.1.4.62). Catalysed by sphingomyelin synthase / ceramide phosphoethanolamine synthase / phosphatidylethanolamine phospholipase C: 110491374, 110498629, sgms1b (110498980), 110528949, 110531313, 118941430; ceramide phosphoethanolamine synthase / phosphatidylethanolamine phospholipase C: 110491242, 110499467, 110502814.
Phosphatidylethanolamine <=> Phosphatidyl-N-methylethanolamine. S-Adenosyl-L-methionine + Phosphatidylethanolamine <=> S-Adenosyl-L-homocysteine + Phosphatidyl-N-methylethanolamine (R02056, EC 2.1.1.17). Catalysed by phosphatidylethanolamine/phosphatidyl-N-methylethanolamine N-methyltransferase: pemt (100136050).
Phosphatidyl-N-methylethanolamine <=> Phosphatidyl-N-dimethylethanolamine. S-Adenosyl-L-methionine + Phosphatidyl-N-methylethanolamine <=> S-Adenosyl-L-homocysteine + Phosphatidyl-N-dimethylethanolamine (R03424, EC 2.1.1.71). Catalysed by phosphatidylethanolamine/phosphatidyl-N-methylethanolamine N-methyltransferase: pemt.
Phosphatidyl-N-dimethylethanolamine <=> Phosphatidylcholine. S-Adenosyl-L-methionine + Phosphatidyl-N-dimethylethanolamine <=> S-Adenosyl-L-homocysteine + Phosphatidylcholine (R01320, EC 2.1.1.71). Catalysed by phosphatidylethanolamine/phosphatidyl-N-methylethanolamine N-methyltransferase: pemt.
Phosphatidylethanolamine <=> 1,2-Diacyl-sn-glycerol. CDP-ethanolamine + 1,2-Diacyl-sn-glycerol <=> CMP + Phosphatidylethanolamine (R02057, EC 2.7.8.1). Catalysed by ethanolaminephosphotransferase: selenoi (110529243); choline/ethanolamine phosphotransferase: 110491856, 110494040, 110528383, 110532197.
Phosphatidylserine <=> Phosphatidylethanolamine. Phosphatidylethanolamine + L-Serine <=> Phosphatidylserine + Ethanolamine (R07376, EC 2.7.8.29). Catalysed by phosphatidylserine synthase 2: ptdss2 (110490806).
ADP <=> ATP. ATP + NDP <=> ADP + Nucleoside triphosphate (R00331, EC 2.7.4.6). Catalysed by nucleoside-diphosphate kinase: 100135963, nme4 (100301668), nme7 (100301725), ndkb (100305319), 110494618, nme2a (110498934), nme6 (110522647), nme3 (110537887), 110538120; adenylate/nucleoside-diphosphate kinase: ak9 (110522369).
L-Ornithine <=> L-Glutamate 5-semialdehyde. L-Ornithine + 2-Oxoglutarate <=> L-Glutamate 5-semialdehyde + L-Glutamate (R00667, EC 2.6.1.13). Catalysed by ornithine--oxo-acid transaminase: 110516214, 110516215.
L-Glutamate 5-semialdehyde <=> L-Glutamyl 5-phosphate. L-Glutamate 5-semialdehyde + Orthophosphate + NADP+ <=> L-Glutamyl 5-phosphate + NADPH + H+ (R03313, EC 1.2.1.41). Catalysed by delta-1-pyrroline-5-carboxylate synthetase: 110491465, 110491809, 110499060.
L-Ornithine <=> Putrescine. L-Ornithine <=> Putrescine + CO2 (R00670, EC 4.1.1.17). Catalysed by ornithine decarboxylase: 110497782, 110505682.
N-Methylputrescine <=> 1-Methylpyrrolinium. N-Methylputrescine + Oxygen + H+ <=> 1-Methylpyrrolinium + Hydrogen peroxide + Ammonia (R04027, EC 1.4.3.21). Catalysed by primary-amine oxidase: 110486385, 110538408.
S-Adenosylmethioninamine + Putrescine <=> Spermidine. S-Adenosylmethioninamine + Putrescine <=> 5'-Methylthioadenosine + Spermidine (R01920, EC 2.5.1.16). Catalysed by spermidine synthase: srm (110532317).
sn-Glycerol 3-phosphate <=> Glycerone phosphate. sn-Glycerol 3-phosphate + NAD+ <=> Glycerone phosphate + NADH + H+ (R00842, EC 1.1.1.8). Catalysed by glycerol-3-phosphate dehydrogenase (NAD+): 110492370, 110494817, 110495844, gpd1l (110513684), 110527462, 110532036.
sn-Glycerol 3-phosphate <=> Glycerone phosphate. sn-Glycerol 3-phosphate + FAD <=> Glycerone phosphate + FADH2 (R00848, EC 1.1.5.3). Catalysed by glycerol-3-phosphate dehydrogenase: 110495537, 110502059, 110516060.
sn-Glycerol 3-phosphate <=> 1-Acyl-sn-glycerol 3-phosphate. sn-Glycerol 3-phosphate + Acyl-CoA <=> 1-Acyl-sn-glycerol 3-phosphate + CoA (R00851, EC 2.3.1.15). Catalysed by glycerol-3-phosphate O-acyltransferase 1/2: gpam (110491681), gpat2 (110536212); glycerol-3-phosphate O-acyltransferase 3/4: gpat3 (110523789), 110525666, 110525933, 110536034, agpat9l (110536310), 110537131, 110537208.
D-Ribulose 5-phosphate <=> D-Xylulose 5-phosphate (R01529, EC 5.1.3.1). Catalysed by ribulose-phosphate 3-epimerase: 110501641, rpe (110520436).
4-Hydroxy-3-polyprenylbenzoate <=> 3,4-Dihydroxy-5-polyprenylbenzoate. 4-Hydroxy-3-polyprenylbenzoate + 2 Reduced [2Fe-2S] ferredoxin + Oxygen + 2 H+ <=> 3,4-Dihydroxy-5-polyprenylbenzoate + 2 Oxidized [2Fe-2S] ferredoxin + H2O (R08770, EC 1.14.15.45). Catalysed by 4-hydroxy-3-polyprenylbenzoate 5-hydroxylase / 2-methoxy-6-polyprenylphenol 4-hydroxylase: coq6 (110505567).
3,4-Dihydroxy-5-polyprenylbenzoate <=> 3-Methoxy-4-hydroxy-5-polyprenylbenzoate. 3,4-Dihydroxy-5-polyprenylbenzoate + S-Adenosyl-L-methionine <=> 3-Methoxy-4-hydroxy-5-polyprenylbenzoate + S-Adenosyl-L-homocysteine (R08771, EC 2.1.1.114). Catalysed by polyprenyldihydroxybenzoate methyltransferase / 3-demethylubiquinol 3-O-methyltransferase: 110490015, coq3 (110519152).
3-Methoxy-4-hydroxy-5-polyprenylbenzoate <=> 2-Polyprenyl-6-methoxyphenol. 3-Methoxy-4-hydroxy-5-polyprenylbenzoate <=> 2-Polyprenyl-6-methoxyphenol + CO2 (R08772, EC 4.1.1.130). Catalysed by 4-hydroxy-3-methoxy-5-polyprenylbenzoate decarboxylase: coq4 (110523570).
2-Polyprenyl-6-methoxyphenol <=> 2-Polyprenyl-6-methoxy-1,4-benzoquinone. 2-Polyprenyl-6-methoxyphenol + Oxygen <=> 2-Polyprenyl-6-methoxy-1,4-benzoquinone + H2O (R08773, EC 1.14.13.-). Catalysed by 4-hydroxy-3-polyprenylbenzoate 5-hydroxylase / 2-methoxy-6-polyprenylphenol 4-hydroxylase: coq6.
2-Polyprenyl-6-methoxy-1,4-benzoquinone <=> 2-Polyprenyl-3-methyl-6-methoxy-1,4-benzoquinone. 2-Polyprenyl-6-methoxy-1,4-benzoquinone + S-Adenosyl-L-methionine <=> 2-Polyprenyl-3-methyl-6-methoxy-1,4-benzoquinone + S-Adenosyl-L-homocysteine (R08774). Catalysed by 2-methoxy-6-polyprenyl-1,4-benzoquinol methylase: coq5.
2-Polyprenyl-3-methyl-6-methoxy-1,4-benzoquinone <=> 2-Polyprenyl-3-methyl-5-hydroxy-6-methoxy-1,4-benzoquinone. 2-Polyprenyl-3-methyl-6-methoxy-1,4-benzoquinone + Reduced acceptor + Oxygen <=> 2-Polyprenyl-3-methyl-5-hydroxy-6-methoxy-1,4-benzoquinone + Acceptor + H2O (R08775, EC 1.14.13.-). Catalysed by 3-demethoxyubiquinol 3-hydroxylase: coq7, 110493493.
2-Polyprenyl-3-methyl-5-hydroxy-6-methoxy-1,4-benzoquinone <=> Ubiquinone. 2-Polyprenyl-3-methyl-5-hydroxy-6-methoxy-1,4-benzoquinone + S-Adenosyl-L-methionine <=> Ubiquinone + S-Adenosyl-L-homocysteine (R08781, EC 2.1.1.64). Catalysed by polyprenyldihydroxybenzoate methyltransferase / 3-demethylubiquinol 3-O-methyltransferase: 110490015, coq3.
2-Polyprenyl-3-methyl-6-methoxy-1,4-benzoquinone <=> 2-Polyprenyl-3-methyl-5-hydroxy-6-methoxy-1,4-benzoquinone. 2-Polyprenyl-3-methyl-6-methoxy-1,4-benzoquinone + NADH + Oxygen <=> 2-Polyprenyl-3-methyl-5-hydroxy-6-methoxy-1,4-benzoquinone + NAD+ + H2O (R13408, EC 1.14.13.253). Catalysed by 3-demethoxyubiquinone 3-hydroxylase (NADH): coq7, 110493493.
D-Fructose 6-phosphate <=> D-Fructose 1,6-bisphosphate. ATP + D-Fructose 6-phosphate <=> ADP + D-Fructose 1,6-bisphosphate (R00756, EC 2.7.1.11). Catalysed by 6-phosphofructokinase 1: 110491922, pfkmb (110494332), pfkla (110501986), 110508777, 110528103, 110530255, 110532739, pfkpa (110535533).
D-Fructose 1,6-bisphosphate <=> Glycerone phosphate + D-Glyceraldehyde 3-phosphate (R01068, EC 4.1.2.13). Catalysed by fructose-bisphosphate aldolase, class I: 110488635, 110491790, 110498803, 110503925, 110504840, 110507766, 110521904, 110539093, aldocb (118945280).
D-Glyceraldehyde 3-phosphate <=> Glycerone phosphate (R01015, EC 5.3.1.1). Catalysed by triosephosphate isomerase (TIM): 110488374, 110489325, 110496202, 110517847.
D-Glyceraldehyde 3-phosphate <=> 3-Phospho-D-glyceroyl phosphate. D-Glyceraldehyde 3-phosphate + Orthophosphate + NAD+ <=> 3-Phospho-D-glyceroyl phosphate + NADH + H+ (R01061, EC 1.2.1.12). Catalysed by glyceraldehyde 3-phosphate dehydrogenase (phosphorylating): gapdh (100135813), 100329212, 110489300, 110496191, 110496193; glyceraldehyde-3-phosphate dehydrogenase (phosphorylating), spermatogenic: 100135863, gapdhs (110519927).
D-Glyceraldehyde 3-phosphate + D-Fructose 6-phosphate <=> D-Erythrose 4-phosphate + D-Xylulose 5-phosphate. D-Fructose 6-phosphate + D-Glyceraldehyde 3-phosphate <=> D-Erythrose 4-phosphate + D-Xylulose 5-phosphate (R01067, EC 2.2.1.1). Catalysed by transketolase: 110492333, 110492710, 110494036, 110529019, 110531170, 110531297.
D-Glyceraldehyde 3-phosphate + Sedoheptulose 7-phosphate <=> D-Xylulose 5-phosphate + D-Ribose 5-phosphate. Sedoheptulose 7-phosphate + D-Glyceraldehyde 3-phosphate <=> D-Ribose 5-phosphate + D-Xylulose 5-phosphate (R01641, EC 2.2.1.1). Catalysed by transketolase: 110492333, 110492710, 110494036, 110529019, 110531170, 110531297.
D-Ribose 5-phosphate <=> 5-Phospho-alpha-D-ribose 1-diphosphate. ATP + D-Ribose 5-phosphate <=> AMP + 5-Phospho-alpha-D-ribose 1-diphosphate (R01049, EC 2.7.6.1). Catalysed by ribose-phosphate pyrophosphokinase: 110489146, 110495813, 110504558, 110527434, 110533748, prps1a (110537373).
D-Ribose 5-phosphate <=> D-Ribulose 5-phosphate (R01056, EC 5.3.1.6). Catalysed by ribose 5-phosphate isomerase A: rpia (110498317), rpia (110505953).
D-Glyceraldehyde 3-phosphate + Sedoheptulose 7-phosphate <=> D-Erythrose 4-phosphate + D-Fructose 6-phosphate. Sedoheptulose 7-phosphate + D-Glyceraldehyde 3-phosphate <=> D-Erythrose 4-phosphate + D-Fructose 6-phosphate (R08575, EC 2.2.1.2). Catalysed by transaldolase: 110526102, taldo1 (110526733).
D-Fructose 6-phosphate <=> D-Fructose 1,6-bisphosphate. D-Fructose 1,6-bisphosphate + H2O <=> D-Fructose 6-phosphate + Orthophosphate (R00762, EC 3.1.3.11). Catalysed by fructose-1,6-bisphosphatase I: 100136618, fbp2 (110525137), fbp1a (110536494), 110537035.
L-2-Aminoadipate <=> 2-Oxoadipate. L-2-Aminoadipate + 2-Oxoglutarate <=> 2-Oxoadipate + L-Glutamate (R01939, EC 2.6.1.39). Catalysed by kynurenine/2-aminoadipate aminotransferase: aadat (110500455), 118966163.
2-Oxoadipate <=> Glutaryl-CoA. 2-Oxoadipate + CoA + NAD+ <=> Glutaryl-CoA + CO2 + NADH + H+ (R01933, EC 1.2.1.-). Catalysed by dihydrolipoyl dehydrogenase: 110492846, 110521345; 2-oxoglutarate dehydrogenase E2 component (dihydrolipoamide succinyltransferase): 110497925, 110505539, 110522634, 110529281; 2-oxoadipate dehydrogenase E1 component: 110500303, 110524999.
Glutaryl-CoA <=> Crotonoyl-CoA. Glutaryl-CoA + Electron-transferring flavoprotein <=> Crotonoyl-CoA + Reduced electron-transferring flavoprotein + CO2 (R02488, EC 1.3.8.6). Catalysed by glutaryl-CoA dehydrogenase: 110485680, 110485681, 110486498, 110538293.
